Vitamin B6 metabolism in Enterococcus faecium UAA723
Subsystem of AGORA2 Enterococcus faecium UAA723, a genome-scale metabolic model of Enterococcus faecium UAA723, version 2.01. It holds 4 reactions and 5 genes.

reaction | equation | compartment | EC | gene rule | PMID
Erythrose 4-phosphate dehydrogenase | D-Erythrose 4-phosphate + H2O + NAD+ <=> 4-Phospho-D-erythronate + 2 H+ + NADH | cytosol | 1.2.1.72 | 1157461.3.1072.peg or 1157461.3.2105.peg | -
Erythronate 4-phosphate (4per) dehydrogenase | 4-Phospho-D-erythronate + NAD+ <=> H+ + NADH + 2-Oxo-3-hydroxy-4-phosphobutanoate | cytosol | 1.1.1.290 | 1157461.3.1544_4.peg or 1157461.3.644_4.peg | -
Pyridoxine biosynthesis glutamine amidotransferase | Glyceraldehyde 3-phosphate + L-glutamine + D-ribulose 5-phosphate(2-) => L-glutamate + 3 H2O + H+ + phosphate + Pyridoxal 5-phosphate | cytosol | 2.4.2.- | - | -
Pyridoxal Kinase | ATP + Pyridoxal => ADP + H+ + Pyridoxal 5-phosphate | cytosol | 2.7.1.35 | 1157461.3.1999_12.peg | -